A KEGG organism pathway
Organism: Chlamydia trachomatis Sweden2 (Prokaryotes > Bacteria > Chlamydiota > Chlamydia)
The steps and any description are KEGG's general ones. This genome's genes are matched to them by orthology.

## Reactions
  UDP-N-acetyl-alpha-D-glucosamine => UDP-N-acetyl-3-(1-carboxyvinyl)-D-glucosamine. Phosphoenolpyruvate + UDP-N-acetyl-alpha-D-glucosamine <=> UDP-N-acetyl-3-(1-carboxyvinyl)-D-glucosamine + Orthophosphate (R00660, EC 2.5.1.7). Catalysed by UDP-N-acetylglucosamine 1-carboxyvinyltransferase: murA (SW2_4641).
  UDP-N-acetyl-3-(1-carboxyvinyl)-D-glucosamine => UDP-N-acetylmuramate. UDP-N-acetylmuramate + NAD+ <=> UDP-N-acetyl-3-(1-carboxyvinyl)-D-glucosamine + NADH + H+ (R03191, EC 1.3.1.98). Catalysed by UDP-N-acetylmuramate dehydrogenase: murB (SW2_8461).
  UDP-N-acetylmuramate => UDP-N-acetylmuramoyl-L-alanine. ATP + UDP-N-acetylmuramate + L-Alanine <=> ADP + Orthophosphate + UDP-N-acetylmuramoyl-L-alanine (R03193, EC 6.3.2.8). Catalysed by UDP-N-acetylmuramate--alanine ligase: murC (SW2_7741).
  UDP-N-acetylmuramoyl-L-alanine => UDP-N-acetylmuramoyl-L-alanyl-D-glutamate. ATP + UDP-N-acetylmuramoyl-L-alanine + D-Glutamate <=> ADP + Orthophosphate + UDP-N-acetylmuramoyl-L-alanyl-D-glutamate (R02783, EC 6.3.2.9). Catalysed by UDP-N-acetylmuramoylalanine--D-glutamate ligase: murD (SW2_7701).
  UDP-N-acetylmuramoyl-L-alanyl-gamma-D-glutamyl-L-lysine + D-Alanyl-D-alanine => UDPMurNAc(oyl-L-Ala-D-gamma-Glu-L-Lys-D-Ala-D-Ala). ATP + UDP-N-acetylmuramoyl-L-alanyl-gamma-D-glutamyl-L-lysine + D-Alanyl-D-alanine <=> ADP + Orthophosphate + UDPMurNAc(oyl-L-Ala-D-gamma-Glu-L-Lys-D-Ala-D-Ala) (R04573, EC 6.3.2.10). Catalysed by UDP-N-acetylmuramoyl-tripeptide--D-alanyl-D-alanine ligase: murF (SW2_7681).
  UDPMurNAc(oyl-L-Ala-D-gamma-Glu-L-Lys-D-Ala-D-Ala) + di-trans,poly-cis-Undecaprenyl phosphate => MurAc(oyl-L-Ala-D-gamma-Glu-L-Lys-D-Ala-D-Ala)-diphospho-undecaprenol. UDPMurNAc(oyl-L-Ala-D-gamma-Glu-L-Lys-D-Ala-D-Ala) + di-trans,poly-cis-Undecaprenyl phosphate <=> UMP + MurAc(oyl-L-Ala-D-gamma-Glu-L-Lys-D-Ala-D-Ala)-diphospho-undecaprenol (R05629, EC 2.7.8.13). Catalysed by phospho-N-acetylmuramoyl-pentapeptide-transferase: mraY (SW2_7691).
  MurAc(oyl-L-Ala-D-gamma-Glu-L-Lys-D-Ala-D-Ala)-diphospho-undecaprenol => Undecaprenyl-diphospho-N-acetylmuramoyl-(N-acetylglucosamine)-L-alanyl-gamma-D-glutamyl-L-lysyl-D-alanyl-D-alanine. MurAc(oyl-L-Ala-D-gamma-Glu-L-Lys-D-Ala-D-Ala)-diphospho-undecaprenol + UDP-N-acetyl-alpha-D-glucosamine <=> Undecaprenyl-diphospho-N-acetylmuramoyl-(N-acetylglucosamine)-L-alanyl-gamma-D-glutamyl-L-lysyl-D-alanyl-D-alanine + UDP (R05662, EC 2.4.1.227). Catalysed by UDP-N-acetylglucosamine--N-acetylmuramyl-(pentapeptide) pyrophosphoryl-undecaprenol N-acetylglucosamine transferase: murG (SW2_7731).
  UDP-N-acetylmuramoyl-L-alanyl-D-glutamate => UDP-N-acetylmuramoyl-L-alanyl-gamma-D-glutamyl-meso-2,6-diaminopimelate. ATP + UDP-N-acetylmuramoyl-L-alanyl-D-glutamate + meso-2,6-Diaminoheptanedioate <=> ADP + Orthophosphate + UDP-N-acetylmuramoyl-L-alanyl-gamma-D-glutamyl-meso-2,6-diaminopimelate (R02788, EC 6.3.2.13). Catalysed by UDP-N-acetylmuramoyl-L-alanyl-D-glutamate--2,6-diaminopimelate ligase: murE (SW2_2711).
  UDP-N-acetylmuramoyl-L-alanyl-gamma-D-glutamyl-meso-2,6-diaminopimelate + D-Alanyl-D-alanine => UDP-N-acetylmuramoyl-L-alanyl-D-glutamyl-6-carboxy-L-lysyl-D-alanyl-D-alanine. ATP + UDP-N-acetylmuramoyl-L-alanyl-gamma-D-glutamyl-meso-2,6-diaminopimelate + D-Alanyl-D-alanine <=> ADP + Orthophosphate + UDP-N-acetylmuramoyl-L-alanyl-D-glutamyl-6-carboxy-L-lysyl-D-alanyl-D-alanine (R04617, EC 6.3.2.10). Catalysed by UDP-N-acetylmuramoyl-tripeptide--D-alanyl-D-alanine ligase: murF.
  UDP-N-acetylmuramoyl-L-alanyl-D-glutamyl-6-carboxy-L-lysyl-D-alanyl-D-alanine + di-trans,poly-cis-Undecaprenyl phosphate => Undecaprenyl-diphospho-N-acetylmuramoyl-L-alanyl-D-glutamyl-meso-2,6-diaminopimeloyl-D-alanyl-D-alanine. UDP-N-acetylmuramoyl-L-alanyl-D-glutamyl-6-carboxy-L-lysyl-D-alanyl-D-alanine + di-trans,poly-cis-Undecaprenyl phosphate <=> UMP + Undecaprenyl-diphospho-N-acetylmuramoyl-L-alanyl-D-glutamyl-meso-2,6-diaminopimeloyl-D-alanyl-D-alanine (R05630, EC 2.7.8.13). Catalysed by phospho-N-acetylmuramoyl-pentapeptide-transferase: mraY.
  Undecaprenyl-diphospho-N-acetylmuramoyl-L-alanyl-D-glutamyl-meso-2,6-diaminopimeloyl-D-alanyl-D-alanine => Undecaprenyl-diphospho-N-acetylmuramoyl-(N-acetylglucosamine)-L-alanyl-D-glutamyl-meso-2,6-diaminopimeloyl-D-alanyl-D-alanine. Undecaprenyl-diphospho-N-acetylmuramoyl-L-alanyl-D-glutamyl-meso-2,6-diaminopimeloyl-D-alanyl-D-alanine + UDP-N-acetyl-alpha-D-glucosamine <=> Undecaprenyl-diphospho-N-acetylmuramoyl-(N-acetylglucosamine)-L-alanyl-D-glutamyl-meso-2,6-diaminopimeloyl-D-alanyl-D-alanine + UDP (R05032, EC 2.4.1.227). Catalysed by UDP-N-acetylglucosamine--N-acetylmuramyl-(pentapeptide) pyrophosphoryl-undecaprenol N-acetylglucosamine transferase: murG.
  UDP-N-acetyl-3-(1-carboxyvinyl)-D-glucosamine => UDP-N-acetylmuramate. UDP-N-acetylmuramate + NADP+ <=> UDP-N-acetyl-3-(1-carboxyvinyl)-D-glucosamine + NADPH + H+ (R03192, EC 1.3.1.98). Catalysed by UDP-N-acetylmuramate dehydrogenase: murB.
  D-Alanine <=> D-Alanyl-D-alanine. ATP + 2 D-Alanine <=> ADP + Orthophosphate + D-Alanyl-D-alanine (R01150, EC 6.3.2.4). Catalysed by D-alanine-D-alanine ligase: murC.
  trans,trans-Farnesyl diphosphate => di-trans,poly-cis-Undecaprenyl diphosphate. trans,trans-Farnesyl diphosphate + 8 Isopentenyl diphosphate <=> di-trans,poly-cis-Undecaprenyl diphosphate + 8 Diphosphate (R06447, EC 2.5.1.31). Catalysed by undecaprenyl diphosphate synthase: uppS (SW2_4591).

## Other genes on the map
  pbp (SW2_2721): penicillin-binding protein [K03587; EC 3.4.16.4]
  dacC (SW2_5611): D-alanyl-D-alanine carboxypeptidase [K07258; EC 3.4.16.4]

This pathway is Peptidoglycan biosynthesis - Chlamydia trachomatis Sweden2.
KEGG pathway csw00550
Class: Metabolism > Glycan biosynthesis and metabolism

Peptidoglycan is a macromolecule made of long aminosugar strands cross-linked by short peptides. It forms the cell wall in bacteria surrounding the cytoplasmic membrane. The glycan strands are typically comprised of repeating N-acetylglucosamine (GlcNAc) and N-acetylmuramic acid (MurNAc) disaccharides. Each MurNAc is linked to a peptide of three to five amino acid residues. Disaccharide subunits are first assembled on the cytoplasmic side of the bacterial membrane on a polyisoprenoid anchor (lipid I and II). Polymerization of disaccharide subunits by transglycosylases and cross-linking of glycan strands by transpeptidases occur on the other side of the membrane. Bacterial cell wall biosynthesis inhibitors form a major class of antibiotics.
